One subsystem of SRR9205810.asm1 (Gibbons-Lab/2021_microbiome_course_data), a genome-scale metabolic model of an organism or community that the file does not name: 8 reactions and 5 genes.
The model file names no subsystems; reactions are grouped by the subsystem or pathway that their identifiers have in BiGG, VMH, KEGG or MetaCyc, so a group may be only a fragment of its pathway.

1. DGTP:pyruvate 2-O-phosphotransferase, cytosol, EC 2.7.1.40
   DGDP + H+ + Phosphoenolpyruvate -> DGTP + Pyruvate  (cytosol)
   Genes: k141_13_57

2. Allantoin transport in via proton symport
   Allantoin [extracellular space] + H+ [extracellular space] -> Allantoin [cytosol] + H+ [cytosol]

3. AP3S
   ADP + ATP + 4 H+ -> P1,P3-Bis(5-adenosyl) triphosphate + Diphosphate  (cytosol)
   Genes: k141_61_208

4. TPHAP
   H2O + P1,P3-Bis(5-adenosyl) triphosphate -> ADP + AMP + 5 H+  (cytosol)

5. Deoxyguanosine kinase, EC 2.7.1.113, 2.7.1.145, 2.7.1.74
   ATP + Deoxyguanosine -> ADP + DGMP + H+  (cytosol)
   Genes: k141_13_38 or k141_41_161

6. GDPDPKE
   ATP + GTP + 6 H+ -> AMP + PppGpp  (cytosol)
   Genes: k141_41_195

7. PPGPPDPE
   H2O + PppGpp -> GTP + 7 H+ + Diphosphate  (cytosol)
   Genes: k141_41_195

8. DATP:pyruvate O2-phosphotransferase Purine metabolism EC:2.7.1.40
   DADP + H+ + Phosphoenolpyruvate -> DATP + Pyruvate  (cytosol)
   Genes: k141_13_57

Subsystem: Purine metabolism